iCHO3K_cho_generic_unblocked (LewisLabUCSD/iCHO3K): N-Glycan biosynthesis
Organism: an organism or community that the file does not name
63 reactions and 53 genes.
The model file names no subsystems; reactions are grouped by the subsystem or pathway that their identifiers have in BiGG, VMH, KEGG or MetaCyc, so a group may be only a fragment of its pathway.

- farnesyl diphosphate + isopentenyl diphosphate → diphosphate + trans,trans,cis-geranylgeranyl diphosphate in the cytosol. farnesyltranstransferase (trans,trans,cis-geranylgeranyl diphosphate-generating) (EC 2.5.1.-), encoded by 100767405.
- n,n'-diacetylchitobiosyldiphosphodolichol + gdp-d-mannose → gdp c10h12n5o11p2 + H+ + beta-d-mannosyldiacetylchitobiosyldiphosphodolichol in the cytosol. GDPmannose:chitobiosyldiphosphodolichol beta-D-mannosyltransferase (CHO), encoded by 100773731.
- gdp-d-mannose + beta-d-mannosyldiacetylchitobiosyldiphosphodolichol → gdp c10h12n5o11p2 + H+ + alpha-d-mannosyl-beta-d-mannosyl-diacylchitobiosyldiphosphodolichol in the cytosol. Glycolipid 1,3-alpha-D-mannosyltransferase (CHO), encoded by 100768412.
- gdp-d-mannose + alpha-d-mannosyl-beta-d-mannosyl-diacylchitobiosyldiphosphodolichol → gdp c10h12n5o11p2 + H+ + (alpha-d-mannosyl)2-beta-d-mannosyl-diacetylchitobiosyldiphosphodolichol in the cytosol. Glycolipid 1,6-alpha-D-mannosyltransferase (CHO), no gene assigned.
- gdp-d-mannose + (alpha-d-mannosyl)2-beta-d-mannosyl-diacetylchitobiosyldiphosphodolichol → gdp c10h12n5o11p2 + H+ + (alpha-d-mannosyl)3-beta-d-mannosyl-diacetylchitodiphosphodolichol in the cytosol. Glycolipid 1,2-alpha-D-mannosyltransferase, encoded by 100771009 or 100765573.
- gdp-d-mannose + (alpha-d-mannosyl)3-beta-d-mannosyl-diacetylchitodiphosphodolichol → gdp c10h12n5o11p2 + H+ + (alpha-d-mannosyl)4-beta-d-mannosyl-diacetylchitobiosyldiphosphodolichol in the cytosol. Glycolipid 1,2-alpha-D-mannosyltransferase, encoded by 100771009 or 100765573.
- (alpha-d-mannosyl)4-beta-d-mannosyl-diacetylchitobiosyldiphosphodolichol [cytosol] → (alpha-d-mannosyl)4-beta-d-mannosyl-diacetylchitobiosyldiphosphodolichol [endoplasmic reticulum]. m4mpdol flippase, encoded by 100774638.
- dolichyl phosphate d-mannose + (alpha-d-mannosyl)4-beta-d-mannosyl-diacetylchitobiosyldiphosphodolichol → dolichyl phosphate(2-) + H+ + (alpha-d-mannosyl)5-beta-d-mannosyl-diacetylchitobiosyldiphosphodolichol in the endoplasmic reticulum. dolichyl-phosphate-mannose-glycolipid alpha-mannosyltransferase (CHO), encoded by 100772003.
- dolichyl phosphate(2-) [endoplasmic reticulum] → dolichyl phosphate(2-) [cytosol]. dolichol phosphate flippase (CHO), no gene assigned.
- dolichyl phosphate(2-) + gdp-d-mannose → dolichyl phosphate d-mannose + gdp c10h12n5o11p2 in the cytosol. Dolichyl-phosphate D-mannosyltransferase (CHO), encoded by 100689451 and 100689294 and 100689420.
- dolichyl phosphate d-mannose [cytosol] → dolichyl phosphate d-mannose [endoplasmic reticulum]. dolichol-phosphate mannose flippase (CHO), no gene assigned.
- dolichyl phosphate d-mannose + (alpha-d-mannosyl)5-beta-d-mannosyl-diacetylchitobiosyldiphosphodolichol → dolichyl phosphate(2-) + H+ + (alpha-d-mannosyl)6-beta-d-mannosyl-diacetylchitobiosyldiphosphodolichol in the endoplasmic reticulum. dolichyl-phosphate-mannose-glycolipid alpha-mannosyltransferase (CHO), encoded by 100755062.
- dolichyl phosphate(2-) + h2o → Dolichol + phosphate in the endoplasmic reticulum. Dolichol-phosphate phosphohydrolase, human (CHO), no gene assigned.
- Dolichol [endoplasmic reticulum] ⇌ Dolichol [cytosol]. dolichol diffusion, human (CHO), no gene assigned.
- dolichyl phosphate d-mannose + (alpha-d-mannosyl)6-beta-d-mannosyl-diacetylchitobiosyldiphosphodolichol → dolichyl phosphate(2-) + H+ + (alpha-d-mannosyl)7-beta-d-mannosyl-diacetylchitobiosyldiphosphodolichol in the endoplasmic reticulum. dolichyl-phosphate-mannose-glycolipid alpha-mannosyltransferase (CHO), encoded by 100770096.
- dolichyl phosphate d-mannose + (alpha-d-mannosyl)7-beta-d-mannosyl-diacetylchitobiosyldiphosphodolichol → dolichyl phosphate(2-) + H+ + (alpha-d-mannosyl)8-beta-d-mannosyl-diacetylchitobiosyldiphosphodolichol in the endoplasmic reticulum. dolichyl-phosphate-mannose-glycolipid alpha-mannosyltransferase (CHO), encoded by 100755062.
- dolichyl beta-d-glucosyl phosphate + (alpha-d-mannosyl)8-beta-d-mannosyl-diacetylchitobiosyldiphosphodolichol → dolichyl phosphate(2-) + alpha-d-glucosyl-(alpha-d-mannosyl)8-beta-d-mannosyl-diacetylchitobiosyldiphosphodolichol + H+ in the endoplasmic reticulum. dolichyl-phosphate-glucose-glycolipid alpha-glucosyltransferase (CHO) G1M, encoded by 100753783.
- dolichyl beta-d-glucosyl phosphate + alpha-d-glucosyl-(alpha-d-mannosyl)8-beta-d-mannosyl-diacetylchitobiosyldiphosphodolichol → dolichyl phosphate(2-) + (alpha-d-glucosyl)2-(alpha-d-mannosyl)8-beta-d-mannosyl-diacetylchitobiosyldiphosphodolichol + H+ in the endoplasmic reticulum. dolichyl-phosphate-glucose-glycolipid alpha-glucosyltransferase (CHO) G2M, encoded by 100766150.
- dolichyl beta-d-glucosyl phosphate + (alpha-d-glucosyl)2-(alpha-d-mannosyl)8-beta-d-mannosyl-diacetylchitobiosyldiphosphodolichol → dolichyl phosphate(2-) + (alpha-d-glucosyl)3-(alpha-d-mannosyl)8-beta-d-mannosyl-diacetylchitobiosyldiphosphodolichol + H+ in the endoplasmic reticulum. dolichyl-phosphate-glucose-glycolipid alpha-glucosyltransferase (CHO) G3M, encoded by 100753866.
- protein-linked asparagine residue (n-glycosylation site) + (alpha-d-glucosyl)3-(alpha-d-mannosyl)8-beta-d-mannosyl-diacetylchitobiosyldiphosphodolichol → dolichol diphosphate + (alpha-d-glucosyl)3-(alpha-d-mannosyl)8-beta-d-mannosyl-diacetylchitobiosyl-l-asparagine (protein) + H+ in the endoplasmic reticulum. Dolichyl-diphosphooligosaccharide:protein-L-asparagine oligopolysaccharidotransferase (CHO), encoded by 103158732 and 100755259 and 100767387 and 100762811 and 100759406 and 100765294 and 100751391 and 100752084.
- dolichol diphosphate + h2o → dolichyl phosphate(2-) + H+ + phosphate in the endoplasmic reticulum. Dolichyl-diphosphate phosphohydrolase, human (CHO) (EC 3.6.1.43), encoded by 100761712.
- (alpha-d-glucosyl)3-(alpha-d-mannosyl)8-beta-d-mannosyl-diacetylchitobiosyl-l-asparagine (protein) + h2o → (alpha-d-glucosyl)2-(alpha-d-mannosyl)8-beta-d-mannosyl-diacetylchitobiosyl-l-asparagine (protein) + d-glucose in the endoplasmic reticulum. mannosyl-oligosaccharide glucosidase, endoplasmic reticulum, encoded by 100689098.
- (alpha-d-glucosyl)2-(alpha-d-mannosyl)8-beta-d-mannosyl-diacetylchitobiosyl-l-asparagine (protein) + h2o → (alpha-d-glucosyl)-(alpha-d-mannosyl)8-beta-d-mannosyl-diacetylchitobiosyl-l-asparagine (protein) + d-glucose in the endoplasmic reticulum. mannosyl-oligosaccharide glucosidase, endoplasmic reticulum, encoded by 100752162 and 100753910.
- (alpha-d-glucosyl)-(alpha-d-mannosyl)8-beta-d-mannosyl-diacetylchitobiosyl-l-asparagine (protein) + h2o → d-glucose + (alpha-d-mannosyl)8-beta-d-mannosyl-diacetylchitobiosyl-l-asparagine (protein) in the endoplasmic reticulum. mannosyl-oligosaccharide glucosidase, endoplasmic reticulum, encoded by 100752162 and 100753910.
- (alpha-d-mannosyl)8-beta-d-mannosyl-diacetylchitobiosyl-l-asparagine (protein) [endoplasmic reticulum] → (alpha-d-mannosyl)8-beta-d-mannosyl-diacetylchitobiosyl-l-asparagine (protein) [Golgi apparatus]. m8masn transport from ER to Golgi apparatus, no gene assigned.
- h2o + (alpha-d-mannosyl)8-beta-d-mannosyl-diacetylchitobiosyl-l-asparagine (protein) → (alpha-d-mannosyl)7-beta-d-mannosyl-diacetylchitobiosyl-l-asparagine, isoform a (protein) + d-mannose in the Golgi apparatus. mannosyl-oligosaccharide 1,2-alpha-mannosidase, Golgi apparatus, encoded by 100767553 or 100770527 or 100761494.
- h2o + (alpha-d-mannosyl)7-beta-d-mannosyl-diacetylchitobiosyl-l-asparagine, isoform a (protein) → (alpha-d-mannosyl)6-beta-d-mannosyl-diacetylchitobiosyl-l-asparagine (protein) a + d-mannose in the Golgi apparatus. mannosyl-oligosaccharide 1,2-alpha-mannosidase, Golgi apparatus, encoded by 100761494.
- h2o + (alpha-d-mannosyl)6-beta-d-mannosyl-diacetylchitobiosyl-l-asparagine (protein) a → (alpha-d-mannosyl)5-beta-d-mannosyl-diacetylchitobiosyl-l-asparagine (protein) c + d-mannose in the Golgi apparatus. mannosyl-oligosaccharide 1,2-alpha-mannosidase, Golgi apparatus, encoded by 100761494.
- h2o + (alpha-d-mannosyl)5-beta-d-mannosyl-diacetylchitobiosyl-l-asparagine (protein) c → (alpha-d-mannosyl)4-beta-d-mannosyl-diacetylchitobiosyl-l-asparagine (protein) + d-mannose in the Golgi apparatus. mannosyl-oligosaccharide 1,2-alpha-mannosidase, Golgi apparatus, encoded by 100767553 or 100770527 or 100761494.
- (alpha-d-mannosyl)4-beta-d-mannosyl-diacetylchitobiosyl-l-asparagine (protein) + udp-n-acetyl-d-glucosamine → H+ + (n-acetyl-d-glucosaminyl-(alpha-d-mannosyl)4-beta-d-mannosyl-diacetylchitobiosyl)-l-asparagine (protein) + udp c9h11n2o12p2 in the Golgi apparatus. alpha-1,3-mannosyl-glycoprotein 2-beta-N-acetylglucosaminyltransferase, encoded by 100682529.
- gdp-l-fucose + (n-acetyl-d-glucosaminyl-(alpha-d-mannosyl)4-beta-d-mannosyl-diacetylchitobiosyl)-l-asparagine (protein) → fnm4masn + gdp c10h12n5o11p2 + H+ in the Golgi apparatus. F6T2g, encoded by 100751648.
- fnm4masn + h2o → fnm2masn + 2 d-mannose in the Golgi apparatus. M1316M2g, encoded by 100757006.
- fnm2masn + udp-n-acetyl-d-glucosamine → n4-{n-acetyl-beta-d-glucosaminyl-(1,2)-alpha-d-mannosyl-(1,3)-[n-acetyl-beta-d-glucosaminyl-(1,2)-alpha-d-mannosyl-(1,6)]-beta-d-mannosyl-(1,4)-n-acetyl-beta-d-glucosaminyl-(1,4)-[alpha-l-fucosyl-(1,6)]-n-acetyl-beta-d-glucosaminyl}asparagine + H+ + udp c9h11n2o12p2 in the Golgi apparatus. M16NT1g, encoded by 100753385.
- n4-{n-acetyl-beta-d-glucosaminyl-(1,2)-alpha-d-mannosyl-(1,3)-[n-acetyl-beta-d-glucosaminyl-(1,2)-alpha-d-mannosyl-(1,6)]-beta-d-mannosyl-(1,4)-n-acetyl-beta-d-glucosaminyl-(1,4)-[alpha-l-fucosyl-(1,6)]-n-acetyl-beta-d-glucosaminyl}asparagine + 2 udpgalactose → 2 H+ + {[galactosyl-(1,4)-n-acetyl-glucosaminyl-(1,2)-mannosyl-(1,3)-],[n-acetyl-glucosaminyl-(1,2)-mannosyl-(1,6)-]mannosyl-(1,4)-n-acetyl-glucosaminyl-(1,4)-[fucosyl-(1,6)]-n-acetyl-glucosaminyl}asparagine + 2 udp c9h11n2o12p2 in the Golgi apparatus. beta-N-acetylglucosaminylglycopeptide beta-1,4-galactosyltransferase, encoded by 100689430 or 100689346 or 100689434 or 100689347.
- 2 cmp-n-acetylneuraminate + {[galactosyl-(1,4)-n-acetyl-glucosaminyl-(1,2)-mannosyl-(1,3)-],[n-acetyl-glucosaminyl-(1,2)-mannosyl-(1,6)-]mannosyl-(1,4)-n-acetyl-glucosaminyl-(1,4)-[fucosyl-(1,6)]-n-acetyl-glucosaminyl}asparagine → 2 cmp c9h12n3o8p + 2 H+ + pa6 in the Golgi apparatus. beta-galactoside alpha-2,6-sialyltransferase, encoded by 100689389 or 100763756.
- 2 h2o + (n-acetyl-d-glucosaminyl-(alpha-d-mannosyl)4-beta-d-mannosyl-diacetylchitobiosyl)-l-asparagine (protein) → 2 d-mannose + (n-acetyl-d-glucosaminyl-(alpha-d-mannosyl)2-beta-d-mannosyl-diacetylchitobiosyl)-l-asparagine (protein) in the Golgi apparatus. mannosyl-oligosaccharide 1,3-1,6-alpha-mannosidase, encoded by 100757006 or 100764014.
- gdp-l-fucose + (n-acetyl-d-glucosaminyl-(alpha-d-mannosyl)2-beta-d-mannosyl-diacetylchitobiosyl)-l-asparagine (protein) → fnm2masn + gdp c10h12n5o11p2 + H+ in the Golgi apparatus. F6T3g, encoded by 100751648.
- (n-acetyl-d-glucosaminyl-(alpha-d-mannosyl)2-beta-d-mannosyl-diacetylchitobiosyl)-l-asparagine (protein) + udp-n-acetyl-d-glucosamine → H+ + ((n-acetyl-d-glucosaminyl)2-(alpha-d-mannosyl)2-beta-d-mannosyl-diacetylchitobiosyl)-l-asparagine (protein) + udp c9h11n2o12p2 in the Golgi apparatus. alpha-1,6-mannosyl-glycoprotein 2-beta-N-acetylglucosaminyltransferase, encoded by 100753385.
- gdp-l-fucose + ((n-acetyl-d-glucosaminyl)2-(alpha-d-mannosyl)2-beta-d-mannosyl-diacetylchitobiosyl)-l-asparagine (protein) → n4-{n-acetyl-beta-d-glucosaminyl-(1,2)-alpha-d-mannosyl-(1,3)-[n-acetyl-beta-d-glucosaminyl-(1,2)-alpha-d-mannosyl-(1,6)]-beta-d-mannosyl-(1,4)-n-acetyl-beta-d-glucosaminyl-(1,4)-[alpha-l-fucosyl-(1,6)]-n-acetyl-beta-d-glucosaminyl}asparagine + gdp c10h12n5o11p2 + H+ in the Golgi apparatus. glycoprotein 6-alpha-L-fucosyltransferase, encoded by 100751648.
- ((n-acetyl-d-glucosaminyl)2-(alpha-d-mannosyl)2-beta-d-mannosyl-diacetylchitobiosyl)-l-asparagine (protein) + udp-n-acetyl-d-glucosamine → H+ + ((n-acetyl-d-glucosaminyl)3-(alpha-d-mannosyl)2-beta-d-mannosyl-diacetylchitobiosyl)-l-asparagine (protein) + udp c9h11n2o12p2 in the Golgi apparatus. alpha-1,3-mannosyl-glycoprotein 4-beta-N-acetylglucosaminyltransferase, encoded by 100766200 or 100768637 or 100774333.
- ((n-acetyl-d-glucosaminyl)3-(alpha-d-mannosyl)2-beta-d-mannosyl-diacetylchitobiosyl)-l-asparagine (protein) + udp-n-acetyl-d-glucosamine → H+ + ((n-acetyl-d-glucosaminyl)4-(alpha-d-mannosyl)2-beta-d-mannosyl-diacetylchitobiosyl)-l-asparagine (protein) + udp c9h11n2o12p2 in the Golgi apparatus. alpha-1,6-mannosyl-glycoprotein 6-beta-N-acetylglucosaminyltransferase, encoded by 100760162 or 100771275.
- ((n-acetyl-d-glucosaminyl)4-(alpha-d-mannosyl)2-beta-d-mannosyl-diacetylchitobiosyl)-l-asparagine (protein) + udp-n-acetyl-d-glucosamine → H+ + ((n-acetyl-d-glucosaminyl)5-(alpha-d-mannosyl)2-beta-d-mannosyl-diacetylchitobiosyl)-l-asparagine (protein) + udp c9h11n2o12p2 in the Golgi apparatus. alpha-1,6-mannosyl-glycoprotein 4-beta-N-acetylglucosaminyltransferase, encoded by 100760589.
- ((n-acetyl-d-glucosaminyl)2-(alpha-d-mannosyl)2-beta-d-mannosyl-diacetylchitobiosyl)-l-asparagine (protein) + udp-n-acetyl-d-glucosamine → H+ + n-acetyl-beta-d-glucosaminyl-1,2-alpha-d-mannosyl-1,3-(n-acetyl-beta-d-glucosaminyl-1,2-alpha-d-mannosyl-1,6)-(n-acetyl-beta-d-glucosaminyl-1,4)-beta-d-mannosyl-1,4-n-acetyl-beta-d-glucosaminyl-r + udp c9h11n2o12p2 in the Golgi apparatus. beta-1,4-mannosyl-glycoprotein 4-beta-N-acetylglucosaminyltransferase, encoded by 100689076.
- ((n-acetyl-d-glucosaminyl)2-(alpha-d-mannosyl)2-beta-d-mannosyl-diacetylchitobiosyl)-l-asparagine (protein) + udp-n-acetyl-d-glucosamine → H+ + n3rm2masn + udp c9h11n2o12p2 in the Golgi apparatus. M16N6T2g, encoded by 100760162 or 100771275.
- n3rm2masn + udp-n-acetyl-d-glucosamine → H+ + ((n-acetyl-d-glucosaminyl)4-(alpha-d-mannosyl)2-beta-d-mannosyl-diacetylchitobiosyl)-l-asparagine (protein) + udp c9h11n2o12p2 in the Golgi apparatus. M13N4T2g, encoded by 100768637 or 100766200 or 100774333.
- h2o + (alpha-d-mannosyl)7-beta-d-mannosyl-diacetylchitobiosyl-l-asparagine, isoform a (protein) → (alpha-d-mannosyl)6-beta-d-mannosyl-diacetylchitobiosyl-l-asparagine (protein) c + d-mannose in the Golgi apparatus. mannosyl-oligosaccharide 1,2-alpha-mannosidase, Golgi apparatus, encoded by 100767553 or 100770527 or 100761494.
- h2o + (alpha-d-mannosyl)6-beta-d-mannosyl-diacetylchitobiosyl-l-asparagine (protein) c → (alpha-d-mannosyl)5-beta-d-mannosyl-diacetylchitobiosyl-l-asparagine (protein) c + d-mannose in the Golgi apparatus. mannosyl-oligosaccharide 1,2-alpha-mannosidase, Golgi apparatus, encoded by 100767553 or 100770527 or 100761494.
- h2o + (alpha-d-mannosyl)8-beta-d-mannosyl-diacetylchitobiosyl-l-asparagine (protein) → (alpha-d-mannosyl)7-beta-d-mannosyl-diacetylchitobiosyl-l-asparagine, isoform c (protein) + d-mannose in the Golgi apparatus. mannosyl-oligosaccharide 1,2-alpha-mannosidase, Golgi apparatus, encoded by 100767553 or 100770527 or 100761494.
- h2o + (alpha-d-mannosyl)7-beta-d-mannosyl-diacetylchitobiosyl-l-asparagine, isoform c (protein) → (alpha-d-mannosyl)6-beta-d-mannosyl-diacetylchitobiosyl-l-asparagine (protein) c + d-mannose in the Golgi apparatus. mannosyl-oligosaccharide 1,2-alpha-mannosidase, Golgi apparatus, encoded by 100767553 or 100770527 or 100761494.
- h2o + (alpha-d-mannosyl)8-beta-d-mannosyl-diacetylchitobiosyl-l-asparagine (protein) → (alpha-d-mannosyl)7-beta-d-mannosyl-diacetylchitobiosyl-l-asparagine, isoform b (protein) + d-mannose in the endoplasmic reticulum. mannosyl-oligosaccharide 1,2-alpha-mannosidase, endoplasmic reticulum, encoded by 100756512.
- (alpha-d-mannosyl)7-beta-d-mannosyl-diacetylchitobiosyl-l-asparagine, isoform b (protein) [endoplasmic reticulum] → (alpha-d-mannosyl)7-beta-d-mannosyl-diacetylchitobiosyl-l-asparagine, isoform b (protein) [Golgi apparatus]. m7masnB transport from endoplasmic reticulum to Golgi apparatus, no gene assigned.
- h2o + (alpha-d-mannosyl)7-beta-d-mannosyl-diacetylchitobiosyl-l-asparagine, isoform b (protein) → (alpha-d-mannosyl)6-beta-d-mannosyl-diacetylchitobiosyl-l-asparagine (protein) b1 + d-mannose in the Golgi apparatus. mannosyl-oligosaccharide 1,2-alpha-mannosidase, Golgi apparatus, encoded by 100767553 or 100770527 or 100761494.
- h2o + (alpha-d-mannosyl)6-beta-d-mannosyl-diacetylchitobiosyl-l-asparagine (protein) b1 → (alpha-d-mannosyl)5-beta-d-mannosyl-diacetylchitobiosyl-l-asparagine (protein) b1 + d-mannose in the Golgi apparatus. mannosyl-oligosaccharide 1,2-alpha-mannosidase, Golgi apparatus, encoded by 100767553 or 100770527 or 100761494.
- h2o + (alpha-d-mannosyl)5-beta-d-mannosyl-diacetylchitobiosyl-l-asparagine (protein) b1 → (alpha-d-mannosyl)4-beta-d-mannosyl-diacetylchitobiosyl-l-asparagine (protein) + d-mannose in the Golgi apparatus. mannosyl-oligosaccharide 1,2-alpha-mannosidase, Golgi apparatus, encoded by 100767553 or 100770527 or 100761494.
- h2o + (alpha-d-mannosyl)7-beta-d-mannosyl-diacetylchitobiosyl-l-asparagine, isoform b (protein) → (alpha-d-mannosyl)6-beta-d-mannosyl-diacetylchitobiosyl-l-asparagine (protein) b2 + d-mannose in the Golgi apparatus. mannosyl-oligosaccharide 1,2-alpha-mannosidase, Golgi apparatus, encoded by 100767553 or 100770527 or 100761494.
- h2o + (alpha-d-mannosyl)6-beta-d-mannosyl-diacetylchitobiosyl-l-asparagine (protein) b2 → (alpha-d-mannosyl)5-beta-d-mannosyl-diacetylchitobiosyl-l-asparagine (protein) b1 + d-mannose in the Golgi apparatus. mannosyl-oligosaccharide 1,2-alpha-mannosidase, Golgi apparatus, encoded by 100767553 or 100761494 or 100770527.
- h2o + (alpha-d-mannosyl)6-beta-d-mannosyl-diacetylchitobiosyl-l-asparagine (protein) b2 → (alpha-d-mannosyl)5-beta-d-mannosyl-diacetylchitobiosyl-l-asparagine (protein) b2 + d-mannose in the Golgi apparatus. mannosyl-oligosaccharide 1,2-alpha-mannosidase, Golgi apparatus, encoded by 100770527 or 100761494 or 100767553.
- h2o + (alpha-d-mannosyl)5-beta-d-mannosyl-diacetylchitobiosyl-l-asparagine (protein) b2 → (alpha-d-mannosyl)4-beta-d-mannosyl-diacetylchitobiosyl-l-asparagine (protein) + d-mannose in the Golgi apparatus. mannosyl-oligosaccharide 1,2-alpha-mannosidase, Golgi apparatus, encoded by 100770527 or 100761494 or 100767553.
- dolichyl phosphate(2-) + udp-n-acetyl-d-glucosamine → n-acetyl-d-glucosaminyldiphosphodolichol + ump c9h11n2o9p in the cytosol. UDP-GlcNAc:dolichol-phosphate GlcNAc phosphotransferase (CHO), encoded by 100689054.
- n-acetyl-d-glucosaminyldiphosphodolichol + udp-n-acetyl-d-glucosamine → n,n'-diacetylchitobiosyldiphosphodolichol + H+ + udp c9h11n2o12p2 in the cytosol. UDP-GlcNAc:N-acetyl-D-glucosaminyl diphosphodolichol N-acetyl-D-glucosaminyltransferase, encoded by 100773644 and 100754023.
- dolichyl phosphate(2-) + udpglucose → dolichyl beta-d-glucosyl phosphate + udp c9h11n2o12p2 in the cytosol. UDPglucose:dolichyl-phosphate beta-D-glucosyltransferase (CHO) (EC 2.4.1.117), encoded by 100769679.
- dolichyl beta-d-glucosyl phosphate [cytosol] → dolichyl beta-d-glucosyl phosphate [endoplasmic reticulum]. Dolichyl beta-D-glucosyl phosphate flippase (CHO), no gene assigned.
- dolichyl beta-d-glucosyl phosphate + h2o → dolichyl phosphate(2-) + d-glucose + H+ in the endoplasmic reticulum. Dolichyl-beta-D-glucosyl-phosphate dolichylphosphohydrolase (CHO), no gene assigned.

Genes: 100773731, 103158732, 100755259, 100767387, 100762811, 100759406, 100765294, 100751391, 100752084, 100761712, 100753783, 100766150, 100753866, 100689451, 100689294, 100689420, 100772003, 100755062, 100770096, 100751648, 100767405, 100771009, 100765573, 100768412, 100689430, 100689346, 100689434, 100689347, 100689054, 100773644, 100754023, 100757006, 100764014, 100682529, 100768637, 100766200, 100774333, 100689076, 100760589, 100760162, 100771275, 100753385, 100774638, 100689098, 100752162, 100753910, 100767553, 100770527, 100761494, 100756512, 100689389, 100763756, 100769679